Leptolyngbya_sp.O-77 (paromita98/RECONSTRUCTION-OF-GENOME-SCALE-METABOLIC-MODEL): inosine 5'-phosphate degradation
Organism: an organism or community that the file does not name
26 reactions and 2 genes.

1. Adenosine 5'-monophosphate phosphohydrolase (rxn00132_c0), EC 3.1.3.5
   H2O + AMP → Phosphate + Adenosine  (cytosol)
   Genes: NZ_AP017367_1_789220_788393

2. Adenosine:phosphate alpha-D-ribosyltransferase (rxn01138_c0), EC 2.4.2.1
   Phosphate + Adenosine ⇌ Adenine + Ribose 1-phosphate  (cytosol)
   Genes: NZ_AP017367_1_1898637_1899503

3. Deoxyadenosine:orthophosphate ribosyltransferase (rxn01859_c0), EC 2.4.2.1
   Phosphate + Deoxyadenosine ⇌ Adenine + deoxyribose-1-phosphate  (cytosol)
   Genes: NZ_AP017367_1_1898637_1899503

4. Deoxyguanosine:orthophosphate ribosyltransferase (rxn01446_c0), EC 2.4.2.1
   Phosphate + Deoxyguanosine ⇌ Guanine + deoxyribose-1-phosphate  (cytosol)
   Genes: NZ_AP017367_1_1898637_1899503

5. guanosine:phosphate alpha-D-ribosyltransferase (rxn01548_c0), EC 2.4.2.1
   Phosphate + Guanosine ⇌ Ribose 1-phosphate + Guanine  (cytosol)
   Genes: NZ_AP017367_1_1898637_1899503

6. inosine:phosphate alpha-D-ribosyltransferase (rxn01358_c0), EC 2.4.2.1
   Phosphate + Inosine ⇌ Ribose 1-phosphate + HYXN  (cytosol)
   Genes: NZ_AP017367_1_1898637_1899503

7. Deoxyinosine:orthophosphate ribosyltransferase (rxn01985_c0), EC 2.4.2.1
   Phosphate + Deoxyinosine ⇌ HYXN + deoxyribose-1-phosphate  (cytosol)
   Genes: NZ_AP017367_1_1898637_1899503

8. deoxyuridine:orthophosphate 2-deoxy-D-ribosyltransferase (rxn01799_c0), EC 2.4.2.1
   Phosphate + Deoxyuridine ⇌ Uracil + deoxyribose-1-phosphate  (cytosol)
   Genes: NZ_AP017367_1_1898637_1899503

9. purine-nucleoside:phosphate ribosyltransferase (rxn01684_c0), EC 2.4.2.1
   Phosphate + Nebularine ⇌ Ribose 1-phosphate + Purine  (cytosol)
   Genes: NZ_AP017367_1_1898637_1899503

10. Cytidine-5'-monophosphate phosphohydrolase (rxn00363_c0), EC 3.1.3.5
   H2O + CMP → Phosphate + Cytidine  (cytosol)
   Genes: NZ_AP017367_1_789220_788393

11. Uridine 5'-monophosphate phosphohydrolase (rxn00708_c0), EC 3.1.3.5
   H2O + UMP → Phosphate + Uridine  (cytosol)
   Genes: NZ_AP017367_1_789220_788393

12. Inosine 5'-monophosphate phosphohydrolase (rxn00831_c0), EC 3.1.3.5
   H2O + IMP → Phosphate + Inosine  (cytosol)
   Genes: NZ_AP017367_1_789220_788393

13. Guanosine 5'-monophosphate phosphohydrolase (rxn00913_c0), EC 3.1.3.5
   H2O + GMP → Phosphate + Guanosine  (cytosol)
   Genes: NZ_AP017367_1_789220_788393

14. Thymidylate 5'-phosphohydrolase (rxn01145_c0), EC 3.1.3.5
   H2O + dTMP → Phosphate + Thymidine  (cytosol)
   Genes: NZ_AP017367_1_789220_788393

15. 2'-Deoxycytidine 5'-monophosphate phosphohydrolase (rxn01218_c0), EC 3.1.3.5
   H2O + dCMP → Phosphate + Deoxycytidine  (cytosol)
   Genes: NZ_AP017367_1_789220_788393

16. 2'-Deoxyguanosine 5'-monophosphate phosphohydrolase (rxn01445_c0), EC 3.1.3.5
   H2O + dGMP → Phosphate + Deoxyguanosine  (cytosol)
   Genes: NZ_AP017367_1_789220_788393

17. 2'-Deoxyadenosine 5'-monophosphate phosphohydrolase (rxn01507_c0), EC 3.1.3.5
   H2O + dAMP → Phosphate + Deoxyadenosine  (cytosol)
   Genes: NZ_AP017367_1_789220_788393

18. 2'-Deoxyuridine 5'-monophosphate phosphohydrolase (rxn01521_c0), EC 3.1.3.5
   H2O + dUMP → Phosphate + Deoxyuridine  (cytosol)
   Genes: NZ_AP017367_1_789220_788393

19. Nicotinamide ribonucleotide phosphohydrolase (rxn01670_c0), EC 3.1.3.5
   H2O + Nicotinamide ribonucleotide → Phosphate + N-Ribosylnicotinamide  (cytosol)
   Genes: NZ_AP017367_1_789220_788393

20. N-Ribosylnicotinamide:orthophosphate ribosyltransferase (rxn01646_c0), EC 2.4.2.1
   Phosphate + N-Ribosylnicotinamide → H+ + Ribose 1-phosphate + Nicotinamide  (cytosol)
   Genes: NZ_AP017367_1_1898637_1899503

21. Xanthosine 5'-phosphate phosphohydrolase (rxn01961_c0), EC 3.1.3.5
   H2O + XMP → Phosphate + Xanthosine  (cytosol)
   Genes: NZ_AP017367_1_789220_788393

22. Xanthosine:orthophosphate ribosyltransferase (rxn01649_c0), EC 2.4.2.1
   Phosphate + Xanthosine → Ribose 1-phosphate + XAN  (cytosol)
   Genes: NZ_AP017367_1_1898637_1899503

23. Nicotinate D-ribonucleotide phosphohydrolase (rxn02400_c0), EC 3.1.3.5
   H2O + Nicotinate ribonucleotide → Phosphate + Nicotinate D-ribonucleoside  (cytosol)
   Genes: NZ_AP017367_1_789220_788393

24. Nicotinate D-ribonucleoside:orthophosphate ribosyltransferase (rxn01647_c0), EC 2.4.2.1
   Phosphate + Nicotinate D-ribonucleoside → H+ + Ribose 1-phosphate + Niacin  (cytosol)
   Genes: NZ_AP017367_1_1898637_1899503

25. 5'-ribonucleotide phosphohydrolase (rxn05050_c0), EC 3.1.3.5
   H2O + 5'-Ribonucleotide → Phosphate + H+ + Ribonucleoside  (cytosol)
   Genes: NZ_AP017367_1_789220_788393

26. 5'-nucleotidase (dIMP) (rxn09010_c0), EC 3.1.3.5
   H2O + dIMP → Phosphate + Deoxyinosine  (cytosol)
   Genes: NZ_AP017367_1_789220_788393

Genes: NZ_AP017367_1_789220_788393, NZ_AP017367_1_1898637_1899503